Glutamate metabolism in Halomonas campaniensis LS21
Subsystem of EMBL GEMs Halomonas campaniensis LS21, a genome-scale metabolic model of Halomonas campaniensis LS21. It holds 7 reactions and 10 genes.
The model file names no subsystems; reactions are grouped by the subsystem or pathway that their identifiers have in BiGG, VMH, KEGG or MetaCyc, so a group may be only a fragment of its pathway.

reaction | equation | compartment | EC | gene rule | PMID
Glutaminase | L-Glutamine + H2O => L-Glutamate + Ammonium | periplasm | 6.3.5.5 | WP_038477788.1 | -
Glutamine synthetase | ATP + L-Glutamate + Ammonium => ADP + L-Glutamine + H+ + Phosphate | cytosol | 6.3.1.2 | WP_038478697.1 or WP_038480480.1 | -
Glutaminase | L-Glutamine + H2O => L-Glutamate + Ammonium | cytosol | 6.3.5.5 | WP_038483546.1 | -
Glutamate Decarboxylase | L-Glutamate + H+ => 4-Aminobutanoate + CO2 | cytosol | 4.1.1.15 | WP_038478138.1 or WP_038478258.1 | -
Glutamate dehydrogenase  NAD | L-Glutamate + H2O + NAD+ => 2-Oxoglutarate + H+ + NADH + Ammonium | cytosol | 1.4.1.4 | WP_038482563.1 | -
Glutamate dehydrogenase (NADP) | L-Glutamate + H2O + NADP+ <=> 2-Oxoglutarate + H+ + NADPH + Ammonium | cytosol | 1.4.1.4 | WP_038485870.1 | -
Glutamate synthase (NADPH) | 2-Oxoglutarate + L-Glutamine + H+ + NADPH => 2 L-Glutamate + NADP+ | cytosol | 1.4.1.13 | WP_038481639.1 and WP_038481642.1 | -

Genes: WP_038478697.1, WP_038480480.1, WP_038478138.1, WP_038478258.1, WP_038482563.1, WP_038485870.1, WP_038483546.1, WP_038477788.1, WP_038481639.1, WP_038481642.1